Generated by homology with MetaCyc database (JunGeng/Microbiota-D3): Entner-Doudoroff pathway I
Organism: an organism or community that the file does not name
4 reactions and 7 genes.

1. glyceraldehyde-3-phosphate dehydrogenase;NAD-dependent glyceraldehyde-3-phosphate dehydrogenase;NAD+-dependent glyceraldehyde-3-phosphate dehydrogenase;glyceraldehyde 3-phosphate dehydrogenase, EC 1.2.1.12
   D-glyceraldehyde 3-phosphate + NAD+ + phosphate ⇌ 3-phospho-D-glyceroyl-phosphate + NADH + H+  (system)
   Genes: WP_004605084.1 or WP_004606768.1
   Rhea 10303; KEGG R01061

2. phosphoglycerate kinase;3-phosphoglycerate kinase, EC 2.7.2.3
   ATP + 3-phospho-D-glycerate ⇌ ADP + 3-phospho-D-glyceroyl-phosphate  (system)
   Genes: WP_004606769.1 or WP_004608417.1
   Rhea 14804; KEGG R01512

3. enolase;phosphoglycerate enolase;phosphopyruvate hydratase, EC 4.2.1.11
   2-phospho-D-glycerate ⇌ phosphoenolpyruvate + H2O  (system)
   Genes: WP_004605626.1
   Rhea 10167; KEGG R00658

4. pyruvate kinase, EC 2.7.1.40
   ADP + phosphoenolpyruvate + H+ → ATP + pyruvate  (system)
   Genes: WP_004606200.1 or WP_004607882.1
   Rhea 18157; KEGG R00200